Cofactor and Prosthetic Group Biosynthesis in Escherichia coli str. K-12 substr. MG1655
Subsystem of Ec_iJR904 (JFYamagishi/yamagishi-hatakeyama-2023), a genome-scale metabolic model of Escherichia coli str. K-12 substr. MG1655. It holds 135 reactions and 115 genes.

1. acyl carrier protein synthase (ACPS1), EC 2.7.8.7
   apoprotein acyl carrier protein RHO + CoA -> acyl carrier protein + H + Adenosine 3 5 bisphosphate  (cytosol)
   Genes: acpS [b2563]

2. 4 amino 4 deoxychorismate synthase (ADCS), EC 2.6.1.85
   chorismate + L Glutamine -> 4 amino 4 deoxychorismate + L Glutamate  (cytosol)
   Genes: pabA [b3360] and pabB [b1812]

3. 4 aminobenzoate synthase (ADCL), EC 4.1.3.38
   4 amino 4 deoxychorismate -> 4 Aminobenzoate + H + Pyruvate  (cytosol)
   Genes: pabC [b1096]

4. dihydropteroate synthase (DHPS2), EC 2.5.1.15
   4 Aminobenzoate + 6 hydroxymethyl dihydropterin pyrophosphate -> Dihydropteroate + H + Diphosphate  (cytosol)
   Genes: folP [b3177]

5. dihydrofolate synthase (DHFS), EC 6.3.2.12
   ATP + Dihydropteroate + L Glutamate -> ADP + 7 8 Dihydrofolate + Phosphate  (cytosol)
   Genes: folC [b2315]

6. dihydrofolate reductase (DHFR), EC 1.5.1.3
   7 8 Dihydrofolate + H + Nicotinamide adenine dinucleotide phosphate reduced <-> NADP+ + 5 6 7 8 Tetrahydrofolate  (cytosol)
   Genes: folA [b0048]

7. 1 deoxy D xylulose 5 phosphate synthase (DXPS), EC 2.2.1.7
   Glyceraldehyde 3 phosphate + H + Pyruvate -> CO2 + 1 deoxy D xylulose 5 phosphate  (cytosol)
   Genes: dxs [b0420]

8. 1 deoxy D xylulose reductoisomerase (DXPRIi), EC 1.1.1.267
   1 deoxy D xylulose 5 phosphate + H + Nicotinamide adenine dinucleotide phosphate reduced -> 2 C methyl D erythritol 4 phosphate + NADP+  (cytosol)
   Genes: dxr [b0173]

9. 2 C methyl D erythritol 4 phosphate cytidylyltransferase (MEPCT), EC 2.7.7.60
   2 C methyl D erythritol 4 phosphate + CTP + H -> 4 cytidine 5 diphospho 2 C methyl D erythritol + Diphosphate  (cytosol)
   Genes: ispD [b2747]

10. 4 cytidine 5 diphospho 2 C methyl D erythritol kinase (CDPMEK), EC 2.7.1.148
   4 cytidine 5 diphospho 2 C methyl D erythritol + ATP -> 2 phospho 4 cytidine 5 diphospho 2 C methyl D erythritol + ADP + H  (cytosol)
   Genes: ispE [b1208]

11. 2 C methyl D erythritol 2 4 cyclodiphosphate synthase (MECDPS), EC 4.6.1.12
   2 phospho 4 cytidine 5 diphospho 2 C methyl D erythritol -> 2 C methyl D erythritol 2 4 cyclodiphosphate + CMP  (cytosol)
   Genes: ispF [b2746]

12. 2C methyl D erythritol 2 4 cyclodiphosphate dehydratase (MECDPDH)
   2 C methyl D erythritol 2 4 cyclodiphosphate + H -> 1 hydroxy 2 methyl 2 E butenyl 4 diphosphate + H2O  (cytosol)
   Genes: ispG [b2515]

13. 1 hydroxy 2 methyl 2 E butenyl 4 diphosphate reductase dmpp (DMPPS), EC 1.17.1.2
   H + 1 hydroxy 2 methyl 2 E butenyl 4 diphosphate + Nicotinamide adenine dinucleotide reduced -> Dimethylallyl diphosphate + H2O + NAD+  (cytosol)
   Genes: ispH [b0029]

14. dimethylallyltranstransferase (DMATT), EC 2.5.1.1
   Dimethylallyl diphosphate + Isopentenyl diphosphate -> Geranyl diphosphate + Diphosphate  (cytosol)
   Genes: ispA [b0421]

15. geranyltranstransferase (GRTT), EC 2.5.1.10
   Geranyl diphosphate + Isopentenyl diphosphate -> Farnesyl diphosphate + Diphosphate  (cytosol)
   Genes: ispA [b0421]

16. Heme O synthase (HEMEOS), EC 2.5.1.-
   Farnesyl diphosphate + H2O + Protoheme -> Heme O + Diphosphate  (cytosol)
   Genes: cyoE [b0428]

17. Octaprenyl pyrophosphate synthase (OCTDPS), EC 2.5.1.90
   Farnesyl diphosphate + 5 Isopentenyl diphosphate -> all trans Octaprenyl diphosphate + 5 Diphosphate  (cytosol)
   Genes: ispB [b3187]

18. 1 4 dihydroxy 2 naphthoate octaprenyltransferase (DHNAOT)
   1 4 Dihydroxy 2 naphthoate + all trans Octaprenyl diphosphate -> 2 Demethylmenaquinone 8 + CO2 + H + Diphosphate  (cytosol)
   Genes: menA [b3930]

19. S adenosylmethione2 demethylmenaquinone methyltransferase (AMMQT8_2)
   2 Demethylmenaquinone 8 + S Adenosyl L methionine -> S Adenosyl L homocysteine + H + Menaquinone 8  (cytosol)
   Genes: rraA [b3929]

20. L aspartate oxidase (ASPO4)
   L Aspartate + Menaquinone 8 -> Iminoaspartate + Menaquinol 8  (cytosol)
   Genes: nadB [b2574]

21. quinolinate synthase (QULNS), EC 2.5.1.72
   Dihydroxyacetone phosphate + Iminoaspartate -> H + 2 H2O + Phosphate + Quinolinate  (cytosol)
   Genes: nadA [b0750]

22. nicotinate nucleotide diphosphorylase carboxylating (NNDPR), EC 2.4.2.19
   2 H + 5 Phospho alpha D ribose 1 diphosphate + Quinolinate -> CO2 + Nicotinate D ribonucleotide + Diphosphate  (cytosol)
   Genes: nadC [b0109]

23. nicotinate nucleotide adenylyltransferase (NNAT), EC 2.7.7.18
   ATP + H + Nicotinate D ribonucleotide -> Deamino NAD + Diphosphate  (cytosol)
   Genes: nadD [b0639]

24. NAD synthase nh3 (NADS1), EC 6.3.1.5
   ATP + Deamino NAD + Ammonium -> AMP + H + NAD+ + Diphosphate  (cytosol)
   Genes: nadE [b1740]

25. Nicotinate nucleotide dimethylbenzimidazole phosphoribosyltransferase (NNDMBRT), EC 2.4.2.21
   5 6 Dimethylbenzimidazole + Nicotinate D ribonucleotide -> N1 5 Phospho alpha D ribosyl 5 6 dimethylbenzimidazole + H + Nicotinate  (cytosol)
   Genes: cobT [b1991]

26. alpha ribazole 5 phosphate phosphatase (RZ5PP), EC 3.1.3.73
   N1 5 Phospho alpha D ribosyl 5 6 dimethylbenzimidazole + H2O -> Phosphate + N1 alpha D ribosyl 5 6 dimethylbenzimidazole  (cytosol)
   Genes: cobC [b0638]

27. Adenosylcobalamin 5 phosphate synthase (ADOCBLS), EC 2.7.8.26
   Adenosine GDP cobinamide + N1 alpha D ribosyl 5 6 dimethylbenzimidazole -> Adenosylcobalamin + GMP + H  (cytosol)
   Genes: cobS [b1992]

28. cob I alamin adenosyltransferase (CBLAT_DELETE), EC 2.5.1.17
   ATP + Cob I alamin + H2O <-> Adenosylcobalamin + Phosphate + Diphosphate  (cytosol)
   Genes: btuR [b1270]

29. nicotinic acid mononucleotide pyrophosphorylase (NAMNPP), EC 2.4.2.11
   ATP + H2O + Nicotinate + 5 Phospho alpha D ribose 1 diphosphate -> ADP + Nicotinate D ribonucleotide + Phosphate + Diphosphate  (cytosol)
   Genes: pncB [b0931]

30. Hydroxybenzoate octaprenyltransferase (HBZOPT), EC 2.5.1.39
   4 Hydroxybenzoate + all trans Octaprenyl diphosphate -> 3 Octaprenyl 4 hydroxybenzoate + Diphosphate  (cytosol)
   Genes: ubiA [b4040]

31. Octaprenyl hydroxybenzoate decarboxylase (OPHBDC), EC 4.1.1.98
   3 Octaprenyl 4 hydroxybenzoate + H -> 2 Octaprenylphenol + CO2  (cytosol)
   Genes: ubiD [b3843] or ubiX [b2311]

32. 2 Octaprenylphenol hydroxylase (OPHHX)
   2 Octaprenylphenol + 0.5 O2 -> 2 Octaprenyl 6 hydroxyphenol  (cytosol)
   Genes: ubiB [b3835]

33. 2 octaprenyl 6 hydroxyphenol methylase (OHPHM), EC 2.1.1.222
   2 Octaprenyl 6 hydroxyphenol + S Adenosyl L methionine -> 2 Octaprenyl 6 methoxyphenol + S Adenosyl L homocysteine + H  (cytosol)
   Genes: ubiG [b2232]

34. 2 octaprenyl 6 methoxyphenol hydroxylase (OMPHHX)
   2 Octaprenyl 6 methoxyphenol + 0.5 O2 -> 2 Octaprenyl 6 methoxy 1 4 benzoquinol  (cytosol)
   Genes: ubiH [b2907]

35. 2 Octaprenyl 6 methoxy benzoquinol methylase (OMBZLM), EC 2.1.1.201
   2 Octaprenyl 6 methoxy 1 4 benzoquinol + S Adenosyl L methionine -> 2 Octaprenyl 3 methyl 6 methoxy 1 4 benzoquinol + S Adenosyl L homocysteine + H  (cytosol)
   Genes: ubiE [b3833]

36. 2 Octaprenyl 3 methyl 6 methoxy 1 4 benzoquinol hydroxylase (OMMBLHX)
   2 Octaprenyl 3 methyl 6 methoxy 1 4 benzoquinol + 0.5 O2 -> 2 Octaprenyl 3 methyl 5 hydroxy 6 methoxy 1 4 benzoquinol  (cytosol)
   Genes: ubiF [b0662]

37. 3 Dimethylubiquinonol 3 methyltransferase (DMQMT), EC 2.1.1.64
   2 Octaprenyl 3 methyl 5 hydroxy 6 methoxy 1 4 benzoquinol + S Adenosyl L methionine -> S Adenosyl L homocysteine + H + Ubiquinol 8  (cytosol)
   Genes: ubiG [b2232]

38. Undecaprenyl diphosphate synthase (UDCPDPS), EC 2.5.1, 2.5.1.31, 2.5.1.
   Farnesyl diphosphate + 8 Isopentenyl diphosphate -> 8 Diphosphate + Undecaprenyl diphosphate  (cytosol)
   Genes: ispU [b0174]

39. 1 hydroxy 2 methyl 2 E butenyl 4 diphosphate reductase ipdp (IPDPS), EC 1.17.1.2
   H + 1 hydroxy 2 methyl 2 E butenyl 4 diphosphate + Nicotinamide adenine dinucleotide reduced -> H2O + Isopentenyl diphosphate + NAD+  (cytosol)
   Genes: ispH [b0029]

40. isopentenyl diphosphate D isomerase (IPDDIi), EC 5.3.3.2
   Isopentenyl diphosphate -> Dimethylallyl diphosphate  (cytosol)
   Genes: idi [b2889]

41. Pyridoxine 5 phosphate synthase (PDX5PS)
   1 deoxy D xylulose 5 phosphate + NAD+ + O Phospho 4 hydroxy L threonine -> CO2 + H + 2 H2O + Nicotinamide adenine dinucleotide reduced + Pyridoxine 5 phosphate + Phosphate  (cytosol)
   Genes: pdxA [b0052] and pdxJ [b2564]

42. pyridoxine 5 phosphate oxidase (PDX5PO), EC 1.4.3.5
   O2 + Pyridoxine 5 phosphate <-> Hydrogen peroxide + Pyridoxal 5 phosphate  (cytosol)
   Genes: pdxH [b1638]

43. D alanine transaminase (ALATA_D2)
   D Alanine + Pyridoxal 5 phosphate -> Pyridoxamine 5 phosphate + Pyruvate  (cytosol)
   Genes: glyA [b2551]

44. hypothetical enyme (HYPOE), EC 3.1.3.74
   H2O + Pyridoxamine 5 phosphate -> Phosphate + Pyridoxamine  (cytosol)

45. pyridoxamine kinase (PYDAMK), EC 2.7.1.35
   ATP + Pyridoxamine -> ADP + H + Pyridoxamine 5 phosphate  (cytosol)
   Genes: pdxK [b2418]

46. pyridoxamine 5 phosphate oxidase (PYAM5PO), EC 1.4.3.5
   H2O + O2 + Pyridoxamine 5 phosphate -> Hydrogen peroxide + Ammonium + Pyridoxal 5 phosphate  (cytosol)
   Genes: pdxH [b1638]

47. alanine transaminase (ALATA_L2)
   L Alanine + Pyridoxal 5 phosphate -> Pyridoxamine 5 phosphate + Pyruvate  (cytosol)
   Genes: glyA [b2551]

48. Pyridoxal 5 phosphate phosphatase (PYDXPP), EC 3.1.3.74
   H2O + Pyridoxal 5 phosphate -> Phosphate + Pyridoxal  (cytosol)

49. pyridoxal kinase (PYDXK), EC 2.7.1.35
   ATP + Pyridoxal -> ADP + H + Pyridoxal 5 phosphate  (cytosol)
   Genes: pdxK [b2418] or pdxY [b1636]

50. Pyridoxine 5 phosphate phosphatase (PDXPP), EC 3.1.3.74
   H2O + Pyridoxine 5 phosphate -> Phosphate + Pyridoxine  (cytosol)

51. pyridoxine kinase (PYDXNK), EC 2.7.1.35
   ATP + Pyridoxine -> ADP + H + Pyridoxine 5 phosphate  (cytosol)
   Genes: pdxK [b2418]

52. thiazole phosphate synthesis (THZPSN)
   ATP + L Cysteine + 1 deoxy D xylulose 5 phosphate + L Tyrosine -> 4 Hydroxy benzyl alcohol + 4 Methyl 5 2 phosphoethyl thiazole + L Alanine + AMP + CO2 + H + H2O + Diphosphate  (cytosol)
   Genes: iscS [b2530] and thiF [b3992] and (thiH [b3990] and thiG [b3991]) and thiI [b0423] and thiS [b4407]

53. thiamine phosphate diphosphorylase (TMPPP), EC 2.5.1.3
   2 Methyl 4 amino 5 hydroxymethylpyrimidine diphosphate + 4 Methyl 5 2 phosphoethyl thiazole + H -> Diphosphate + Thiamin monophosphate  (cytosol)
   Genes: thiE [b3993]

54. thiamine kinase (TMKr), EC 2.7.1.89
   ATP + Thiamin <-> ADP + H + Thiamin monophosphate  (cytosol)

55. thiamine phosphate kinase (TMPKr), EC 2.7.4.16
   ATP + Thiamin monophosphate <-> ADP + Thiamine diphosphate  (cytosol)
   Genes: thiL [b0417]

56. 2 oxoglutarate decarboxylase (OXGDC2), EC 4.1.1.71
   2 Oxoglutarate + H + Thiamine diphosphate -> CO2 + Succinate semialdehyde thiamin diphosphate anion  (cytosol)
   Genes: menD [b2264]

57. 2 succinyl 6 hydroxy 2 4 cyclohexadiene 1 carboxylate synthase (SHCHCS2)
   Isochorismate + Succinate semialdehyde thiamin diphosphate anion -> 2 Succinyl 6 hydroxy 2 4 cyclohexadiene 1 carboxylate + Pyruvate + Thiamine diphosphate  (cytosol)
   Genes: menD [b2264]

58. O succinylbenzoate CoA synthase (SUCBZS), EC 4.2.1.113
   2 Succinyl 6 hydroxy 2 4 cyclohexadiene 1 carboxylate -> H2O + o Succinylbenzoate  (cytosol)
   Genes: menC [b2261]

59. o succinylbenzoate CoA ligase (SUCBZL), EC 6.2.1.26
   ATP + CoA + o Succinylbenzoate -> AMP + Diphosphate + O Succinylbenzoyl CoA  (cytosol)
   Genes: menE [b2260]

60. naphthoate synthase (NPHS), EC 4.1.3.36
   O Succinylbenzoyl CoA -> CoA + 1 4 Dihydroxy 2 naphthoate  (cytosol)
   Genes: menB [b2262]

61. 8 amino 7 oxononanoate synthase (AOXSr), EC 2.3.1.47
   L Alanine + H + Pimeloyl CoA <-> 8 Amino 7 oxononanoate + CO2 + CoA  (cytosol)
   Genes: bioF [b0776]

62. adenosylmethionine 8 amino 7 oxononanoate transaminase (AMAOTr), EC 2.6.1.62
   8 Amino 7 oxononanoate + S Adenosyl L methionine <-> S Adenosyl 4 methylthio 2 oxobutanoate + 7 8 Diaminononanoate  (cytosol)
   Genes: bioA [b0774]

63. dethiobiotin synthase (DBTSr), EC 6.3.3.3
   ATP + CO2 + 7 8 Diaminononanoate <-> ADP + Dethiobiotin + 3 H + Phosphate  (cytosol)
   Genes: bioD [b0778]

64. biotin synthase ala L producing (BTS2)
   L Cysteine + Dethiobiotin <-> L Alanine + Biotin + 2 H  (cytosol)
   Genes: bioB [b0775]

65. gamma glutamylcysteine synthetase (GLUCYS), EC 6.3.2.2
   ATP + L Cysteine + L Glutamate -> ADP + gamma L Glutamyl L cysteine + H + Phosphate  (cytosol)
   Genes: gshA [b2688]

66. glutathione synthetase (GTHS), EC 6.3.2.3
   ATP + gamma L Glutamyl L cysteine + Glycine -> ADP + Reduced glutathione + H + Phosphate  (cytosol)
   Genes: gshB [b2947]

67. glutathione oxidoreductase (GTHOr), EC 1.8.1.7
   Oxidized glutathione + H + Nicotinamide adenine dinucleotide phosphate reduced <-> 2 Reduced glutathione + NADP+  (cytosol)
   Genes: gor [b3500]

68. Glutamyl tRNA synthetase (GLUTRS), EC 6.1.1.17
   ATP + L Glutamate + tRNA Glu R -> AMP + L Glutamyl tRNA Glu + Diphosphate  (cytosol)
   Genes: gltX [b2400]

69. glutamyl tRNA reductase (GLUTRR), EC 1.2.1.70
   L Glutamyl tRNA Glu + H + Nicotinamide adenine dinucleotide phosphate reduced -> L Glutamate 1 semialdehyde + NADP+ + tRNA Glu R  (cytosol)
   Genes: hemA [b1210]

70. glutamate 1 semialdehyde aminotransferase (G1SATi), EC 5.4.3.8
   L Glutamate 1 semialdehyde -> 5 Amino 4 oxopentanoate  (cytosol)
   Genes: hemL [b0154]

71. porphobilinogen synthase (PPBNGS), EC 4.2.1.24
   2 5 Amino 4 oxopentanoate -> H + 2 H2O + Porphobilinogen  (cytosol)
   Genes: hemB [b0369]

72. hydroxymethylbilane synthase (HMBS), EC 4.3.1.8
   H2O + 4 Porphobilinogen -> Hydroxymethylbilane + 4 Ammonium  (cytosol)
   Genes: hemC [b3805]

73. uroporphyrinogen III synthase (UPP3S), EC 4.2.1.75
   Hydroxymethylbilane -> H2O + Uroporphyrinogen III  (cytosol)
   Genes: hemD [b3804]

74. uroporphyrinogen methyltransferase (UPP3MT), EC 2.1.1.107
   2 S Adenosyl L methionine + Uroporphyrinogen III -> 2 S Adenosyl L homocysteine + dihydrosirohydrochlorin + H  (cytosol)
   Genes: hemX [b3803] or cysG [b3368]

75. sirohydrochlorin dehydrogenase NAD (SHCHD2), EC 1.3.1.76
   dihydrosirohydrochlorin + NAD+ -> H + Nicotinamide adenine dinucleotide reduced + sirohydrochlorin  (cytosol)
   Genes: cysG [b3368]

76. sirohydrochlorin ferrochetalase (SHCHF), EC 4.99.1.4
   Fe2 + sirohydrochlorin -> 3 H + Siroheme  (cytosol)
   Genes: cysG [b3368]

77. uroporphyrinogen decarboxylase uroporphyrinogen III (UPPDC1), EC 4.1.1.37
   4 H + Uroporphyrinogen III -> 4 CO2 + Coproporphyrinogen III  (cytosol)
   Genes: hemE [b3997]

78. coproporphyrinogen oxidase O2 required (CPPPGO), EC 1.3.3.3
   Coproporphyrinogen III + 2 H + O2 -> 2 CO2 + 2 H2O + Protoporphyrinogen IX  (cytosol)
   Genes: hemF [b2436]

79. protoporphyrinogen oxidase aerobic (PPPGO), EC 1.3.3.4
   1.5 O2 + Protoporphyrinogen IX -> 3 H2O + Protoporphyrin  (cytosol)
   Genes: hemG [b3850]

80. Ferrochelatase (FCLT), EC 4.99.1.1
   Fe2 + Protoporphyrin -> 2 H + Protoheme  (cytosol)
   Genes: hemH [b0475]

81. O Phospho 4 hydroxy L threonine2 oxoglutarate aminotransferase (OHPBAT), EC 2.6.1.52
   L Glutamate + 2 Oxo 3 hydroxy 4 phosphobutanoate <-> 2 Oxoglutarate + O Phospho 4 hydroxy L threonine  (cytosol)
   Genes: serC [b0907]

82. 4 Hydroxy L threonine synthase (4HTHRS), EC 4.2.3, 4.2.3.1
   H2O + O Phospho 4 hydroxy L threonine -> 4 Hydroxy L threonine + Phosphate  (cytosol)
   Genes: thrC [b0004]

83. 4 amino 2 methyl 5 phosphomethylpyrimidine synthetase (AMPMS)
   5 amino 1 5 phospho D ribosyl imidazole + H2O -> 4 Amino 2 methyl 5 phosphomethylpyrimidine + 2 Formate + 4 H  (cytosol)
   Genes: thiC [b3994]

84. phosphomethylpyrimidine kinase (PMPK), EC 2.7.4.7
   4 Amino 2 methyl 5 phosphomethylpyrimidine + ATP -> 2 Methyl 4 amino 5 hydroxymethylpyrimidine diphosphate + ADP  (cytosol)
   Genes: thiD [b2103]

85. aspartate 1 decarboxylase (ASP1DC), EC 4.1.1.11
   L Aspartate + H -> beta Alanine + CO2  (cytosol)
   Genes: panD [b0131]

86. pantothenate synthase (PANTS), EC 6.3.2.1
   beta Alanine + ATP + R Pantoate -> AMP + H + R Pantothenate + Diphosphate  (cytosol)
   Genes: panC [b0133]

87. pantothenate kinase (PNTK), EC 2.7.1.33
   ATP + R Pantothenate -> D 4 Phosphopantothenate + ADP + H  (cytosol)
   Genes: coaA [b3974]

88. phosphopantothenate cysteine ligase (PPNCL2), EC 6.3.2.5
   D 4 Phosphopantothenate + CTP + L Cysteine -> N R 4 Phosphopantothenoyl L cysteine + CMP + H + Diphosphate  (cytosol)

89. phosphopantothenoylcysteine decarboxylase (PPCDC), EC 4.1.1.36
   N R 4 Phosphopantothenoyl L cysteine + H -> CO2 + Pantetheine 4 phosphate  (cytosol)

90. pantetheine phosphate adenylyltransferase (PTPATi), EC 2.7.7.3
   ATP + H + Pantetheine 4 phosphate -> Dephospho CoA + Diphosphate  (cytosol)
   Genes: coaD [b3634]

91. dephospho CoA kinase (DPCOAK), EC 2.7.1.24
   ATP + Dephospho CoA -> ADP + CoA + H  (cytosol)

92. L aspartate oxidase (ASPO3)
   L Aspartate + Ubiquinone 8 -> Iminoaspartate + Ubiquinol 8  (cytosol)
   Genes: nadB [b2574]

93. L aspartate oxidase (ASPO5), EC 1.5.99
   L Aspartate + Fumarate -> Iminoaspartate + Succinate  (cytosol)
   Genes: nadB [b2574]

94. L aspartate oxidase (ASPO6), EC 1.4.3.16
   L Aspartate + O2 -> Hydrogen peroxide + Iminoaspartate  (cytosol)
   Genes: nadB [b2574]

95. Biotin sulfoxide reductase (BSORx)
   d biotin d sulfoxide + H + Nicotinamide adenine dinucleotide reduced -> Biotin + H2O + NAD+  (cytosol)
   Genes: bisC [b3551]

96. Biotin sulfoxide reductase (BSORy), EC 1.-.-.-
   d biotin d sulfoxide + H + Nicotinamide adenine dinucleotide phosphate reduced -> Biotin + H2O + NADP+  (cytosol)
   Genes: bisC [b3551]

97. Cobinamide adenyltransferase (CBIAT_DELETE)
   ATP + Cobinamide + H2O <-> Adenosyl cobinamide + Phosphate + Diphosphate  (cytosol)
   Genes: btuR [b1270]

98. Adenosyl cobinamide kinase (ADOCBIK), EC 2.7.1.156
   Adenosyl cobinamide + ATP -> Adenosyl cobinamide phosphate + ADP + H  (cytosol)
   Genes: cobU [b1993]

99. Adenosyl cobinamide phosphate guanyltransferase (ACBIPGT), EC 2.7.7.62
   Adenosyl cobinamide phosphate + GTP + H -> Adenosine GDP cobinamide + Diphosphate  (cytosol)
   Genes: cobU [b1993]

100. Chorismate pyruvate lyase (CHRPL), EC 4.1.3.40
   chorismate -> 4 Hydroxybenzoate + Pyruvate  (cytosol)
   Genes: ubiC [b4039]

101. 3 4 Dihydroxy 2 butanone 4 phosphate synthase (DB4PS), EC 4.1.99.12
   D Ribulose 5 phosphate -> 3 4 dihydroxy 2 butanone 4 phosphate + Formate + H  (cytosol)
   Genes: ribB [b3041]

102. riboflavin synthase (RBFSa), EC 2.5.1.9
   4 1 D Ribitylamino 5 aminouracil + 3 4 dihydroxy 2 butanone 4 phosphate -> 6 7 Dimethyl 8 1 D ribityl lumazine + 2 H2O + Phosphate  (cytosol)
   Genes: ribC [b1662]

103. riboflavin synthase (RBFSb), EC 2.5.1.9
   2 6 7 Dimethyl 8 1 D ribityl lumazine -> 4 1 D Ribitylamino 5 aminouracil + Riboflavin  (cytosol)
   Genes: ribE [b0415]

104. riboflavin kinase (RBFK), EC 2.7.1.26
   ATP + Riboflavin -> ADP + FMN + H  (cytosol)
   Genes: ribF [b0025]

105. FMN adenylyltransferase (FMNAT), EC 2.7.7.2
   ATP + FMN + H -> FAD + Diphosphate  (cytosol)
   Genes: ribF [b0025]

106. 1 Deoxy D xylulose kinase (DXYLK), EC 2.7.1
   ATP + 1 deoxy D xylulose -> ADP + 1 deoxy D xylulose 5 phosphate + H  (cytosol)
   Genes: xylB [b3564]

107. Erythrose 4 phosphate dehydrogenase (E4PD), EC 1.2.1.72
   D Erythrose 4 phosphate + H2O + NAD+ <-> 4 Phospho D erythronate + 2 H + Nicotinamide adenine dinucleotide reduced  (cytosol)
   Genes: epd [b2927]

108. Erythronate 4 phosphate 4per dehydrogenase (PERD), EC 1.1.1.290
   4 Phospho D erythronate + NAD+ <-> H + Nicotinamide adenine dinucleotide reduced + 2 Oxo 3 hydroxy 4 phosphobutanoate  (cytosol)
   Genes: pdxB [b2320]

109. GTP cyclohydrolase II 25drapp (GTPCII2), EC 3.5.4.25
   GTP + 3 H2O -> 2 5 Diamino 6 ribosylamino 4 3H pyrimidinone 5 phosphate + Formate + 2 H + Diphosphate  (cytosol)
   Genes: ribA [b1277]

110. diaminohydroxyphosphoribosylaminopryrimidine deaminase 25drapp (DHPPDA2), EC 3.5.4.26
   2 5 Diamino 6 ribosylamino 4 3H pyrimidinone 5 phosphate + H + H2O -> 5 Amino 6 5 phosphoribosylamino uracil + Ammonium  (cytosol)
   Genes: ribD [b0414]

111. 5 amino 6 5 phosphoribosylamino uracil reductase (APRAUR), EC 1.1.1.193
   5 Amino 6 5 phosphoribosylamino uracil + H + Nicotinamide adenine dinucleotide phosphate reduced -> 5 Amino 6 5 phosphoribitylamino uracil + NADP+  (cytosol)
   Genes: ribD [b0414]

112. pyrimidine phosphatase (PMDPHT), EC 3.1.3.-, 3.1.3.104
   5 Amino 6 5 phosphoribitylamino uracil + H2O -> 4 1 D Ribitylamino 5 aminouracil + Phosphate  (cytosol)

113. GTP cyclohydrolase I (GTPCI), EC 3.5.4.16
   GTP + H2O -> 2 Amino 4 hydroxy 6 erythro 1 2 3 trihydroxypropyl dihydropteridine triphosphate + Formate  (cytosol)
   Genes: folE [b2153]

114. Dihydroneopterin triphosphate pyrophosphatase (DNTPPA), EC 3.6.1.67
   2 Amino 4 hydroxy 6 erythro 1 2 3 trihydroxypropyl dihydropteridine triphosphate + H2O -> Dihydroneopterin monophosphate + H + Diphosphate  (cytosol)
   Genes: nudB [b1865] or mutT [b0099]

115. Dihydroneopterin monophosphate dephosphorylase (DNMPPA), EC 3.6.1, 3.6.1.-
   Dihydroneopterin monophosphate + H2O -> Dihydroneopterin + Phosphate  (cytosol)

116. dihydroneopterin aldolase (DHNPA2)
   Dihydroneopterin -> 6 hydroxymethyl dihydropterin + Glycolaldehyde  (cytosol)
   Genes: folB [b3058]

117. 6 hydroxymethyl dihydropterin pyrophosphokinase (HPPK2), EC 2.7.6.3
   6 hydroxymethyl dihydropterin + ATP -> 6 hydroxymethyl dihydropterin pyrophosphate + AMP + H  (cytosol)
   Genes: folK [b0142]

118. hydroxyethylthiazole kinase (HETZK), EC 2.7.1.50
   4 Methyl 5 2 hydroxyethyl thiazole + ATP -> 4 Methyl 5 2 phosphoethyl thiazole + ADP + H  (cytosol)
   Genes: thiM [b2104]

119. hydroxymethylpyrimidine kinase ATP (HMPK1), EC 2.7.1.49
   4 Amino 5 hydroxymethyl 2 methylpyrimidine + ATP -> 4 Amino 2 methyl 5 phosphomethylpyrimidine + ADP + H  (cytosol)
   Genes: thiD [b2103] or pdxK [b2418]

120. Isochorismate Synthase (ICHORSi)
   chorismate -> Isochorismate  (cytosol)
   Genes: menF [b2265] or entC [b0593]

121. isochorismatase (ICHORT), EC 3.3.2.1
   H2O + Isochorismate -> 2 3 Dihydro 2 3 dihydroxybenzoate + Pyruvate  (cytosol)
   Genes: entB [b0595]

122. 2 3 dihydro 2 3 dihydroxybenzoate dehydrogenase (DHBD), EC 1.3.1.28
   2 3 Dihydro 2 3 dihydroxybenzoate + NAD+ <-> 2 3 Dihydroxybenzoate + H + Nicotinamide adenine dinucleotide reduced  (cytosol)
   Genes: entA [b0596]

123. 2 3 dihydroxybenzoate adenylate synthase (DHBSr), EC 2.7.7.58
   2 3 Dihydroxybenzoate + ATP <-> 2 3 Dihydroxybenzoyl adenylate + Diphosphate  (cytosol)
   Genes: entE [b0594]

124. enterochelin synthase (ENTCS)
   3 2 3 Dihydroxybenzoyl adenylate + 3 L seryl AMP -> 6 AMP + Enterochelin + 6 H  (cytosol)
   Genes: entD [b0583]

125. 3 methyl 2 oxobutanoate hydroxymethyltransferase (MOHMT), EC 2.1.2.11
   3 Methyl 2 oxobutanoate + H2O + 5 10 Methylenetetrahydrofolate -> 2 Dehydropantoate + 5 6 7 8 Tetrahydrofolate  (cytosol)
   Genes: panB [b0134]

126. 2 dehydropantoate 2 reductase (DPR), EC 1.1.1.169
   2 Dehydropantoate + H + Nicotinamide adenine dinucleotide phosphate reduced -> NADP+ + R Pantoate  (cytosol)
   Genes: panE [b0425] or ilvC [b3774]

127. NAD diphosphatase (NADDP), EC 3.6.1.22
   H2O + NAD+ -> AMP + 2 H + NMN  (cytosol)
   Genes: ligA [b2411]

128. nicotinamide nucleotide adenylyltransferase (NMNAT), EC 2.7.7.1
   ATP + H + NMN -> NAD+ + Diphosphate  (cytosol)
   Genes: nadD [b0639]

129. nicotinamide nucleotide amidase (NMNDA), EC 3.5.1.42
   H2O + NMN -> Ammonium + Nicotinate D ribonucleotide  (cytosol)

130. NMN nucleosidase (NMNN), EC 3.2.2.14
   H2O + NMN -> H + Nicotinamide + alpha D Ribose 5 phosphate  (cytosol)

131. nicotinamidase (NNAM), EC 3.5.1.19
   H2O + Nicotinamide -> Nicotinate + Ammonium  (cytosol)
   Genes: pncA [b1768]

132. NAD diphosphatase extracellular (NADDPe), EC 3.6.1.22
   H2O + NAD+ -> AMP + 2 H + NMN  (extra_organism)

133. NAD kinase (NADK), EC 2.7.1.23
   ATP + NAD+ -> ADP + H + NADP+  (cytosol)
   Genes: nadK [b2615]

134. NADP phosphatase (NADPPPS), EC 3.1.3.-, 3.1.3.1, 3.1.3.2
   H2O + NADP+ -> NAD+ + Phosphate  (cytosol)

135. L seryl adenylate synthase (SERASr)
   ATP + H + L Serine <-> Diphosphate + L seryl AMP  (cytosol)
   Genes: entF [b0586]